Naphthalene degradation in Lacticaseibacillus casei DSM 20011 = JCM 1134 = ATCC 393
Subsystem of Lactobacillus casei DSM 20011 = JCM 1134 (Tjmoutinho/Lactobacillus), a genome-scale metabolic model of Lacticaseibacillus casei DSM 20011 = JCM 1134 = ATCC 393. It holds 7 reactions and 3 genes.
The model file names no subsystems; reactions are grouped by the subsystem or pathway that their identifiers have in BiGG, VMH, KEGG or MetaCyc, so a group may be only a fragment of its pathway.

1. rxn04723, EC 1.2.1.-
   H2O + NAD + 3-Methylsalicylaldehyde <=> NADH + 2 H+ + 3-Methylsalicylate  (cytosol)
   Genes: 1423732_._4_._peg_._1925

2. (2-naphthyl)methanol:NAD+ oxidoreductase, EC 1.1.1.1
   NAD + (2-Naphthyl)methanol <=> NADH + H+ + 2-Naphthaldehyde  (cytosol)
   Genes: 1423732_._4_._peg_._1445 or 1423732_._4_._peg_._441

3. rxn04737, EC 1.2.1.-
   H2O + NAD + 2-Naphthaldehyde <=> NADH + 2 H+ + 2-Naphthoic acid  (cytosol)
   Genes: 1423732_._4_._peg_._1925

4. salicylaldehyde:NAD+ oxidoreductase, EC 1.2.1.-, 1.2.1.65
   H2O + NAD + Salicylaldehyde <=> NADH + 2 H+ + SALC  (cytosol)
   Genes: 1423732_._4_._peg_._1925

5. 1-hydroxymethylnaphthalene:NAD+ oxidoreductase, EC 1.1.1.1
   NAD + 1-Naphthalenemethanol <=> NADH + H+ + 1-Naphthaldehyde  (cytosol)
   Genes: 1423732_._4_._peg_._1445 or 1423732_._4_._peg_._441

6. rxn04727, EC 1.2.1.-
   H2O + NAD + 1-Naphthaldehyde <=> NADH + 2 H+ + 1-Naphthoic acid  (cytosol)
   Genes: 1423732_._4_._peg_._1925

7. rxn04744, EC 1.2.1.-
   H2O + NAD + 4-Hydroxymethylsalicylaldehyde <=> NADH + 2 H+ + 4-Hydroxymethylsalicylate  (cytosol)
   Genes: 1423732_._4_._peg_._1925

Genes: 1423732_._4_._peg_._1925, 1423732_._4_._peg_._1445, 1423732_._4_._peg_._441